Cardiolipin Biosynthesis CL(16:1(9Z)/22:5(4Z,7Z,10Z,13Z,16Z)/20:3(11Z,14Z,17Z)/16:0) (SMP0288822)

Organism: Mus musculus
Category: Metabolite Pathway / Metabolic

Reactions among these elements
1. Dihydroxyacetone phosphate + NADH => Glycerol 3-phosphate + NAD; enzyme: Glycerol-3-phosphate dehydrogenase [NAD(+)], cytoplasmic (Gpd1)
2. LysoPA(16:1(9Z)/0:0) + Osbondoyl-CoA => PA(16:1(9Z)/22:5(4Z,7Z,10Z,13Z,16Z)) + Coenzyme A; enzyme: 1-Acyl-sn-glycerol-3-phosphate acyltransferase epsilon (Agpat5)
3. Cytidine triphosphate + PA(16:1(9Z)/22:5(4Z,7Z,10Z,13Z,16Z)) => Pyrophosphate + CDP-DG(16:1(9Z)/22:5(4Z,7Z,10Z,13Z,16Z)); enzyme: Phosphatidate cytidylyltransferase 2 (Cds2)
4. CDP-DG(16:1(9Z)/22:5(4Z,7Z,10Z,13Z,16Z)) + Glycerol 3-phosphate => PGP(16:1(9Z)/22:5(4Z,7Z,10Z,13Z,16Z)) + Cytidine monophosphate; enzyme: CDP-diacylglycerol--glycerol-3-phosphate 3-phosphatidyltransferase, mitochondrial (Pgs1)

Proteins
Glycerol-3-phosphate dehydrogenase [NAD(+)], cytoplasmic (Gpd1, P13707); Glycerol-3-phosphate dehydrogenase [NAD(+)], cytoplasmic (Gpd1, Q5DTS5); 1-Acyl-sn-glycerol-3-phosphate acyltransferase epsilon (Agpat5, Q9D1E8); 1-acyl-sn-glycerol-3-phosphate acyltransferase epsilon (Agpat5, Q8CGN6); Phosphatidate cytidylyltransferase 2 (Cds2, Q99L43); Phosphatidate cytidylyltransferase 2 (Cds2, Q6NSU1); CDP-diacylglycerol--glycerol-3-phosphate 3-phosphatidyltransferase, mitochondrial (Pgs1, Q8BHF7); CDP-diacylglycerol--glycerol-3-phosphate 3-phosphatidyltransferase, mitochondrial (Pgs1, Q8R4R7); Phosphatidylglycerophosphatase and protein-tyrosine phosphatase 1 (Ptpmt1, Q66GT5); Phosphatidylglycerophosphatase and protein-tyrosine phosphatase 1 (Ptpmt1, Q9D622); Glycerol-3-phosphate acyltransferase; Cardiolipin synthase

Genes in the diagram
Gpam, Crls1

Metabolites
CDP-DG(16:1(9Z)/22:5(4Z,7Z,10Z,13Z,16Z)); Coenzyme A; Cytidine monophosphate; Cytidine triphosphate; Dihydroxyacetone phosphate; Glycerol 3-phosphate; Hydrogen Ion; LysoPA(16:1(9Z)/0:0); NAD; NADH; Osbondoyl-CoA; PA(16:1(9Z)/22:5(4Z,7Z,10Z,13Z,16Z)); PG(16:0/16:0); PGP(16:1(9Z)/22:5(4Z,7Z,10Z,13Z,16Z)); Phosphate; Pyrophosphate; Water

Summary
Cardiolipin (CL) is an important component of the inner mitochondrial membrane where it constitutes about 20% of the total lipid composition. It is essential for the optimal function of numerous enzymes that are involved in mitochondrial energy metabolism (Wikipedia). Cardiolipin biosynthesis occurs mainly in the mitochondria, but there also exists an alternative synthesis route for CDP-diacylglycerol that takes place in the endoplasmic reticulum. This second route may supplement this pathway. All membrane-localized enzymes are coloured dark green in the image. First, dihydroxyacetone phosphate (or glycerone phosphate) from glycolysis is used by the cytosolic enzyme glycerol-3-phosphate dehydrogenase [NAD(+)] to synthesize sn-glycerol 3-phosphate. Second, the mitochondrial outer membrane enzyme glycerol-3-phosphate acyltransferase esterifies an acyl-group to the sn-1 position of sn-glycerol 3-phosphate to form 1-acyl-sn-glycerol 3-phosphate (lysophosphatidic acid or LPA). Third, the enzyme 1-acyl-sn-glycerol-3-phosphate acyltransferase converts LPA into phosphatidic acid (PA or 1,2-diacyl-sn-glycerol 3-phosphate) by esterifying an acyl-group to the sn-2 position of the glycerol backbone. PA is then transferred to the inner mitochondrial membrane to continue cardiolipin synthesis. Fourth, magnesium-dependent phosphatidate cytidylyltransferase catalyzes the conversion of PA into CDP-diacylglycerol. Fifth, CDP-diacylglycerol--glycerol-3-phosphate 3-phosphatidyltransferase synthesizes phosphatidylglycerophosphate (PGP). Sixth, phosphatidylglycerophosphatase and protein-tyrosine phosphatase dephosphorylates PGP to form phosphatidylglycerol (PG). Last, cardiolipin synthase catalyzes the synthesis of cardiolipin by transferring a phosphatidyl group from a second CDP-diacylglycerol to PG. It requires a divalent metal cation cofactor.

References
PMID 3027100, PMID 3755721, PMID 3015943, PMID 1721057, PMID 16682971, PMID 16141072